De Novo Triacylglycerol Biosynthesis TG(20:1(11Z)/22:5(7Z,10Z,13Z,16Z,19Z)/22:4(7Z,10Z,13Z,16Z)) (PW173541)

Organism: Rattus norvegicus
Category: Metabolic
Propagated by homology from PW023845

Description:
A triglyceride (TG, triacylglycerol, TAG, or triacylglyceride) is an ester derived from glycerol and three fatty acids. Triglycerides are the main constituents of body fat in humans and other animals, as well as vegetable fat. They are also present in the blood to enable the bidirectional transference of adipose fat and blood glucose from the liver, and are a major component of human skin oils. (Wikipedia) De novo biosynthesis of triglycerides is also known as the phosphatidic acid pathway, and it is mainly associated with the liver and adipose tissue. All membrane-localized enzymes are coloured dark green in the image. First, dihydroxyacetone phosphate (or glycerone phosphate) from glycolysis is used by the cytosolic enzyme glycerol-3-phosphate dehydrogenase [NAD(+)] to synthesize sn-glycerol 3-phosphate. Second, the mitochondrial outer membrane enzyme glycerol-3-phosphate acyltransferase esterifies an acyl-group to the sn-1 position of sn-glycerol 3-phosphate to form 1-acyl-sn-glycerol 3-phosphate (lysophosphatidic acid or LPA). The next three steps are localized to the endoplasmic reticulum membrane. The enzyme 1-acyl-sn-glycerol-3-phosphate acyltransferase converts LPA into phosphatidic acid (1,2-diacyl-sn-glycerol 3-phosphate) by esterifying an acyl-group to the sn-2 position of the glycerol backbone. Next, magnesium-dependent phosphatidate phosphatase catalyzes the conversion of phosphatidic acid into diacylglycerol. Last, the enzyme diacylglycerol O-acyltransferase synthesizes triacylglycerol from diacylglycerol and a fatty acyl-CoA.

Proteins:
Glycerol-3-phosphate dehydrogenase [NAD(+)], cytoplasmic (Gpd1, Q5I0F4)

Metabolites:
Adrenoyl-CoA; Clupanodonoyl-CoA; Coenzyme A; DG(20:1(11Z)/22:5(7Z,10Z,13Z,16Z,19Z)/0:0); Dihydroxyacetone phosphate; Glycerol 3-phosphate; Gondoyl-CoA; Hydrogen Ion; LysoPA(20:1(11Z)/0:0); NAD; NADH; PA(20:1(11Z)/22:5(7Z,10Z,13Z,16Z,19Z)); Phosphate; TG(20:1(11Z)/22:5(7Z,10Z,13Z,16Z,19Z)/22:4(7Z,10Z,13Z,16Z)); Water

Reactions among these elements:
1. Dihydroxyacetone phosphate + NADH => Glycerol 3-phosphate + NAD; catalysed by Glycerol-3-phosphate dehydrogenase [NAD(+)], cytoplasmic
2. Gondoyl-CoA + Glycerol 3-phosphate => Coenzyme A + LysoPA(20:1(11Z)/0:0); catalysed by Glycerol-3-phosphate acyltransferase (Gpat2)
3. LysoPA(20:1(11Z)/0:0) + Clupanodonoyl-CoA => Coenzyme A + PA(20:1(11Z)/22:5(7Z,10Z,13Z,16Z,19Z)); catalysed by 1-Acyl-sn-glycerol-3-phosphate acyltransferase
4. PA(20:1(11Z)/22:5(7Z,10Z,13Z,16Z,19Z)) + Water => DG(20:1(11Z)/22:5(7Z,10Z,13Z,16Z,19Z)/0:0) + Phosphate; catalysed by Phosphatidate phosphatase
5. DG(20:1(11Z)/22:5(7Z,10Z,13Z,16Z,19Z)/0:0) + Adrenoyl-CoA => TG(20:1(11Z)/22:5(7Z,10Z,13Z,16Z,19Z)/22:4(7Z,10Z,13Z,16Z)) + Coenzyme A; catalysed by Diacylglycerol O-acyltransferase